De Novo Triacylglycerol Biosynthesis TG(20:0/i-15:0/a-15:0) (SMP0159892)

Organism: Bos taurus
Category: Metabolite Pathway / Metabolic
Propagated by homology from SMP0034170

Description:
A triglyceride (TG, triacylglycerol, TAG, or triacylglyceride) is an ester derived from glycerol and three fatty acids. Triglycerides are the main constituents of body fat in humans and other animals, as well as vegetable fat. They are also present in the blood to enable the bidirectional transference of adipose fat and blood glucose from the liver, and are a major component of human skin oils. (Wikipedia) De novo biosynthesis of triglycerides is also known as the phosphatidic acid pathway, and it is mainly associated with the liver and adipose tissue. All membrane-localized enzymes are coloured dark green in the image. First, dihydroxyacetone phosphate (or glycerone phosphate) from glycolysis is used by the cytosolic enzyme glycerol-3-phosphate dehydrogenase [NAD(+)] to synthesize sn-glycerol 3-phosphate. Second, the mitochondrial outer membrane enzyme glycerol-3-phosphate acyltransferase esterifies an acyl-group to the sn-1 position of sn-glycerol 3-phosphate to form 1-acyl-sn-glycerol 3-phosphate (lysophosphatidic acid or LPA). The next three steps are localized to the endoplasmic reticulum membrane. The enzyme 1-acyl-sn-glycerol-3-phosphate acyltransferase converts LPA into phosphatidic acid (1,2-diacyl-sn-glycerol 3-phosphate) by esterifying an acyl-group to the sn-2 position of the glycerol backbone. Next, magnesium-dependent phosphatidate phosphatase catalyzes the conversion of phosphatidic acid into diacylglycerol. Last, the enzyme diacylglycerol O-acyltransferase synthesizes triacylglycerol from diacylglycerol and a fatty acyl-CoA.

Reactions among these elements:
1. Dihydroxyacetone phosphate + NADH => Glycerol 3-phosphate + NAD; catalysed by Glycerol-3-phosphate dehydrogenase [NAD(+)], cytoplasmic (GPD1)
2. Eicosanoyl-CoA + Glycerol 3-phosphate => Coenzyme A + LysoPA(20:0/0:0); catalysed by Glycerol-3-phosphate acyltransferase (GNPAT)
3. LysoPA(20:0/0:0) + Isopentadecanoyl-CoA => Coenzyme A + PA(20:0/i-15:0); catalysed by 1-Acyl-sn-glycerol-3-phosphate acyltransferase (AGPAT1)
4. PA(20:0/i-15:0) + Water => DG(20:0/i-15:0/0:0) + Phosphate; catalysed by Phosphatidate phosphatase
5. DG(20:0/i-15:0/0:0) + Anteisopentadecanoyl-CoA => TG(20:0/i-15:0/a-15:0) + Coenzyme A; catalysed by Diacylglycerol O-acyltransferase

Proteins:
Glycerol-3-phosphate dehydrogenase [NAD(+)], cytoplasmic (GPD1, Q5EA88)

Metabolites:
Anteisopentadecanoyl-CoA; Coenzyme A; DG(20:0/i-15:0/0:0); Dihydroxyacetone phosphate; Eicosanoyl-CoA; Glycerol 3-phosphate; Hydrogen Ion; Isopentadecanoyl-CoA; LysoPA(20:0/0:0); NAD; NADH; PA(20:0/i-15:0); Phosphate; TG(20:0/i-15:0/a-15:0); Water

References:
PMID 16305752, PMID 16276094, PMID 11860120, PMID 19393038, PMID 11827942, PMID 12077321